One subsystem of glycanaerobicNO3 (SBRG/MetPath), a genome-scale metabolic model of Escherichia coli str. K-12 substr. MG1655: 10 reactions and 39 genes.

1. Acetate kinase, EC 2.7.2.1, 2.7.2.15
   Acetate + ATP <=> Acetyl phosphate + ADP  (cytosol)
   Genes: tdcD [b3115] or ackA [b2296] or purT [b1849]

2. Phosphotransacetylase, EC 2.3.1.8
   Acetyl-CoA + Phosphate <=> Acetyl phosphate + CoA  (cytosol)
   Genes: pta [b2297] or eutD [b2458]

3. Acetyl-CoA synthetase, EC 6.2.1.1
   Acetate + ATP + CoA => Acetyl-CoA + AMP + Diphosphate  (cytosol)
   Genes: acs [b4069]

4. Acetaldehyde dehydrogenase (acetylating), EC 1.2.1.10
   Acetaldehyde + CoA + NAD+ <=> Acetyl-CoA + H+ + NADH  (cytosol)
   Genes: mhpF [b0351] or adhE [b1241]

5. Pyruvate synthase
   CoA + 2 Flavodoxin semi oxidized + Pyruvate <=> Acetyl-CoA + CO2 + 2 Flavodoxin reduced + H+  (cytosol)
   Genes: (fldA [b0684] and ydbK [b1378]) or (fldB [b2895] and ydbK [b1378])

6. Alcohol dehydrogenase (ethanol), EC 1.1.1.1, 1.1.1.71
   Ethanol + NAD+ <=> Acetaldehyde + H+ + NADH  (cytosol)
   Genes: adhP [b1478] or adhE [b1241] or frmA [b0356]

7. D-lactate dehydrogenase, EC 1.1.1.28
   D-Lactate + NAD+ <=> H+ + NADH + Pyruvate  (cytosol)
   Genes: dld [b2133] or ldhA [b1380]

8. Pyruvate formate lyase, EC 2.3.1.54
   CoA + Pyruvate => Acetyl-CoA + Formate  (cytosol)
   Genes: (pflA [b0902] and pflB [b0903]) or (pflA [b0902] and tdcE [b3114]) or (pflD [b3951] and pflC [b3952]) or ((pflA [b0902] and pflB [b0903]) and grcA [b2579])

9. Formate-hydrogen lyase
   Formate + H+ => CO2 + H2  (cytosol)
   Genes: (fdhF [b4079] and (hyfA [b2481] and hyfB [b2482] and hyfC [b2483] and hyfD [b2484] and hyfE [b2485] and hyfF [b2486] and hyfG [b2487] and hyfH [b2488] and hyfI [b2489] and hyfJ [b2490])) or (fdhF [b4079] and (hycG [b2719] and hycF [b2720] and hycE [b2721] and hycD [b2722] and hycC [b2723] and hycB [b2724])) Closed in the default model.

10. Oxaloacetate decarboxylase, EC 1.1.1.38, 1.1.1.40, 4.1.1.3
   H+ + Oxaloacetate => CO2 + Pyruvate  (cytosol)
   Genes: eda [b1850]

Genes: mhpF, adhE, tdcD, ackA, purT, acs, adhP, frmA, fdhF, hyfA, hyfB, hyfC, hyfD, hyfE, hyfF, hyfG, hyfH, hyfI, hyfJ, hycG, hycF, hycE, hycD, hycC, hycB, dld, ldhA, eda, pflA, pflB, tdcE, pflD, pflC, grcA, fldA, ydbK, fldB, pta, eutD

Subsystem: Pyruvate Metabolism